One subsystem of AGORA2 Neisseria sicca ATCC 29256, a genome-scale metabolic model of Neisseria sicca ATCC 29256, version 2.01: 5 reactions and 5 genes.
Reactions are grouped by the subsystem they have in other AGORA2 strains.

1. N-acetylglutamate synthase, EC 2.3.1.1
   Acetyl-CoA + L-glutamate => N-acetyl-L-glutamate(2-) + CoA + H+  (cytoplasm)
   Genes: NEISICOT_RS07880 or NEISICOT_RS11215

2. N-acetyl-g-glutamyl-phosphate reductase, EC 1.2.1.38
   2-acetamido-5-oxopentanoate + NADP+ + phosphate <=> N-acetyl-L-gamma-glutamyl phosphate(3-) + H+ + NADPH  (cytoplasm)
   Genes: NEISICOT_RS06350

3. L-Glutamate 5-Semialdehyde Dehydratase (Spontaneous)
   L-Glutamate 5-semialdehyde => 1-Pyrroline-5-carboxylate + H2O + H+  (cytoplasm)

4. ornithine carbamoyltransferase, EC 2.1.3.3
   Carbamoyl phosphate + Ornithine <=> L-citrulline + H+ + phosphate  (cytoplasm)
   Genes: NEISICOT_RS10820

5. Spermidine Synthase, EC 2.5.1.16
   S-Adenosylmethioninamine + Putrescine => 5-Methylthioadenosine + H+ + Spermidine  (cytoplasm)
   Genes: NEISICOT_RS07415

Genes: NEISICOT_RS07880, NEISICOT_RS11215, NEISICOT_RS06350, NEISICOT_RS10820, NEISICOT_RS07415

Subsystem: Urea cycle